Biosynthesis of secondary metabolites - Tessaracoccus flavus (part 2 of 2)
KEGG pathway tfl01110
Organism: Tessaracoccus flavus (Prokaryotes > Bacteria > Actinomycetota > Tessaracoccus)
Genes are placed on KEGG's reference pathway by orthology. The organism may not use every step.

## Further reactions
* Acetate <=> Acetyl-CoA. ATP + Acetate + CoA <=> AMP + Diphosphate + Acetyl-CoA (R00235, EC 6.2.1.1). Catalysed by acetyl-CoA synthetase: RPIT_09695.
* cis-beta-D-Glucosyl-2-hydroxycinnamate <=> cis-2-Hydroxycinnamate. cis-beta-D-Glucosyl-2-hydroxycinnamate + H2O <=> cis-2-Hydroxycinnamate + D-Glucose (R04998, EC 3.2.1.21). Catalysed by beta-glucosidase: RPIT_02945; beta-glucosidase: RPIT_12755.
* Malonyl-CoA <=> Dodecanoyl-[acyl-carrier protein]. Malonyl-CoA + Acetyl-CoA <=> Dodecanoyl-[acyl-carrier protein] (R11671). Catalysed by 3-oxoacyl-[acyl-carrier protein] reductase: RPIT_01930, RPIT_07160; [acyl-carrier-protein] S-malonyltransferase: RPIT_05210.
* Phosphoenolpyruvate + Glycerone <=> Pyruvate + Glycerone phosphate (R01012, EC 2.7.1.121). Catalysed by phosphoenolpyruvate---glycerone phosphotransferase subunit DhaK: RPIT_01870.
* Pyruvate <=> Phosphoenolpyruvate. ATP + Pyruvate <=> ADP + Phosphoenolpyruvate (R00200, EC 2.7.1.40). Catalysed by pyruvate kinase: RPIT_04080.
* Pyruvate <=> Acetyl-CoA. Pyruvate + CoA + NAD+ <=> Acetyl-CoA + CO2 + NADH + H+ (R00209, EC 1.2.1.104). Catalysed by pyruvate dehydrogenase E1 component: RPIT_05250; dihydrolipoyl dehydrogenase: RPIT_03585, RPIT_05955, RPIT_11435; pyruvate dehydrogenase E2 component (dihydrolipoyllysine-residue acetyltransferase): RPIT_03580, RPIT_11440.
* Pyruvate <=> Acetyl-CoA. 2 Reduced ferredoxin + Acetyl-CoA + CO2 + 2 H+ <=> 2 Oxidized ferredoxin + Pyruvate + CoA (R01196, EC 1.2.7.1, 1.2.7.11). Catalysed by 2-oxoglutarate/2-oxoacid ferredoxin oxidoreductase subunit alpha: RPIT_00030, RPIT_02720; 2-oxoglutarate/2-oxoacid ferredoxin oxidoreductase subunit beta: RPIT_00035, RPIT_02715; pyruvate-ferredoxin/flavodoxin oxidoreductase: RPIT_11095.
* Oxaloacetate <=> Phosphoenolpyruvate. GTP + Oxaloacetate <=> GDP + Phosphoenolpyruvate + CO2 (R00431, EC 4.1.1.32). Catalysed by phosphoenolpyruvate carboxykinase (GTP): RPIT_01330.
* Oxaloacetate <=> Phosphoenolpyruvate. ITP + Oxaloacetate <=> IDP + Phosphoenolpyruvate + CO2 (R00726, EC 4.1.1.32). Catalysed by phosphoenolpyruvate carboxykinase (GTP): RPIT_01330.
* Dopamine <=> 3,4-Dihydroxyphenylacetaldehyde. Dopamine + H2O + Oxygen <=> 3,4-Dihydroxyphenylacetaldehyde + Ammonia + Hydrogen peroxide (R04300, EC 1.4.3.4). Catalysed by monoamine oxidase: RPIT_01500.
* L-Tyrosine <=> 3-(4-Hydroxyphenyl)pyruvate. L-Tyrosine + 2-Oxoglutarate <=> 3-(4-Hydroxyphenyl)pyruvate + L-Glutamate (R00734, EC 2.6.1.57, 2.6.1.9). Catalysed by histidinol-phosphate aminotransferase: RPIT_06375; aromatic-amino-acid transaminase: RPIT_06935.
* all-trans-Neurosporene <=> beta-Zeacarotene (R04801, EC 5.5.1.19). Catalysed by lycopene beta-cyclase: RPIT_00795.
* Isopentenyl diphosphate + Geranyl diphosphate <=> 2-cis,6-trans-Farnesyl diphosphate. Geranyl diphosphate + Isopentenyl diphosphate <=> 2-cis,6-trans-Farnesyl diphosphate + Diphosphate (R08528, EC 2.5.1.68). Catalysed by short-chain Z-isoprenyl diphosphate synthase: RPIT_10535.
* Dimethylallyl diphosphate <=> tRNA containing 6-isopentenyladenosine. Dimethylallyl diphosphate + tRNA adenine <=> Diphosphate + tRNA containing 6-isopentenyladenosine (R01122, EC 2.5.1.75). Catalysed by tRNA dimethylallyltransferase: RPIT_07055.
* Dimethylallyl diphosphate <=> 1-Hydroxy-2-methyl-2-butenyl 4-diphosphate. Dimethylallyl diphosphate + 2 Oxidized ferredoxin + H2O <=> 1-Hydroxy-2-methyl-2-butenyl 4-diphosphate + 2 Reduced ferredoxin + 2 H+ (R08210, EC 1.17.7.4). Catalysed by 4-hydroxy-3-methylbut-2-en-1-yl diphosphate reductase: RPIT_10510.
* 2-Oxoglutarate <=> Succinyl-CoA. 2 Reduced ferredoxin + Succinyl-CoA + CO2 + 2 H+ <=> 2 Oxidized ferredoxin + 2-Oxoglutarate + CoA (R01197, EC 1.2.7.11, 1.2.7.3). Catalysed by 2-oxoglutarate/2-oxoacid ferredoxin oxidoreductase subunit alpha: RPIT_00030, RPIT_02720; 2-oxoglutarate/2-oxoacid ferredoxin oxidoreductase subunit beta: RPIT_00035, RPIT_02715.
* 2-Oxoglutarate <=> Succinyl-CoA. 2-Oxoglutarate + CoA + NAD+ <=> Succinyl-CoA + CO2 + NADH + H+ (R08549, EC 1.2.1.105). Catalysed by dihydrolipoyl dehydrogenase: RPIT_03585, RPIT_05955, RPIT_11435; multifunctional 2-oxoglutarate metabolism enzyme: kgd (RPIT_06770).
* L-Glutamate <=> 2-Oxoglutarate. 2 L-Glutamate + NADP+ <=> L-Glutamine + 2-Oxoglutarate + NADPH + H+ (R00114, EC 1.4.1.13). Catalysed by glutamate synthase (NADPH) large chain: RPIT_06420; glutamate synthase (NADPH) small chain: gltD (RPIT_06415).
* L-Glutamate <=> L-Glutamyl 5-phosphate. ATP + L-Glutamate <=> ADP + L-Glutamyl 5-phosphate (R00239, EC 2.7.2.11). Catalysed by glutamate 5-kinase: RPIT_04680.
* L-Glutamate <=> N-Acetyl-L-glutamate. Acetyl-CoA + L-Glutamate <=> CoA + N-Acetyl-L-glutamate (R00259, EC 2.3.1.1). Catalysed by glutamate N-acetyltransferase / amino-acid N-acetyltransferase: RPIT_08215.
* N-Acetyl-L-glutamate <=> N-Acetyl-L-glutamate 5-phosphate. ATP + N-Acetyl-L-glutamate <=> ADP + N-Acetyl-L-glutamate 5-phosphate (R02649, EC 2.7.2.8). Catalysed by acetylglutamate kinase: RPIT_08210.
* Uroporphyrinogen I <=> Coproporphyrinogen I. Uroporphyrinogen I <=> Coproporphyrinogen I + 4 CO2 (R04972, EC 4.1.1.37). Catalysed by uroporphyrinogen decarboxylase: RPIT_04720.
* Coproporphyrinogen III <=> Coproporphyrin III. Coproporphyrinogen III + 3 Oxygen <=> Coproporphyrin III + 3 Hydrogen peroxide (R04178, EC 1.3.3.15). Catalysed by protoporphyrinogen/coproporphyrinogen III oxidase: RPIT_04725.
* Heme <=> Heme O. Heme + H2O + trans,trans-Farnesyl diphosphate <=> Heme O + Diphosphate (R07411, EC 2.5.1.141). Catalysed by heme o synthase: RPIT_04300.
* Heme O <=> Heme A. Heme O + H2O + 2 Acceptor <=> Heme A + 2 Reduced acceptor (R07412, EC 1.17.99.9). Catalysed by heme a synthase: RPIT_04320.
* 3-Phospho-D-glycerate <=> 3-Phospho-D-glyceroyl phosphate. ATP + 3-Phospho-D-glycerate <=> ADP + 3-Phospho-D-glyceroyl phosphate (R01512, EC 2.7.2.3). Catalysed by phosphoglycerate kinase: RPIT_04215.
* 3-Phospho-D-glycerate <=> 3-Phosphonooxypyruvate. 3-Phospho-D-glycerate + NAD+ <=> 3-Phosphonooxypyruvate + NADH + H+ (R01513, EC 1.1.1.95). Catalysed by D-3-phosphoglycerate dehydrogenase / 2-oxoglutarate reductase: RPIT_06830.
* L-Serine <=> Pyruvate. L-Serine <=> Pyruvate + Ammonia (R00220, EC 4.3.1.17, 4.3.1.19). Catalysed by L-serine dehydratase: RPIT_14195; threonine dehydratase: RPIT_10505.
* L-Serine <=> O-Phospho-L-serine. O-Phospho-L-serine + H2O <=> L-Serine + Orthophosphate (R00582, EC 3.1.3.3). Catalysed by phosphoserine phosphatase: RPIT_00765.
* O-Phospho-L-serine <=> 3-Phosphonooxypyruvate. O-Phospho-L-serine + 2-Oxoglutarate <=> 3-Phosphonooxypyruvate + L-Glutamate (R04173, EC 2.6.1.52). Catalysed by phosphoserine aminotransferase: RPIT_11125.
* L-Cystathionine <=> L-Homocysteine. L-Cystathionine + H2O <=> L-Homocysteine + Ammonia + Pyruvate (R01286, EC 4.4.1.13). Catalysed by cysteine-S-conjugate beta-lyase: RPIT_12190.
* L-Homocysteine <=> L-Methionine. 5-Methyltetrahydrofolate + L-Homocysteine <=> Tetrahydrofolate + L-Methionine (R00946, EC 2.1.1.13). Catalysed by 5-methyltetrahydrofolate--homocysteine methyltransferase: RPIT_06120.
* 2-(2'-Methylthio)ethylmalic acid <=> 3-(2'-Methylthio)ethylmalic acid (R08620, EC 4.2.1.170). Catalysed by 3-isopropylmalate/(R)-2-methylmalate dehydratase large subunit: RPIT_07905.
* 2-Oxo-5-methylthiopentanoic acid <=> Homomethionine. 2-Oxo-5-methylthiopentanoic acid + L-Amino acid <=> Homomethionine + 2-Oxo acid (R08622, EC 2.6.1.-). Catalysed by branched-chain amino acid aminotransferase: RPIT_05675, RPIT_14255.
* D-Glycerate <=> 2-Phospho-D-glycerate. D-Glycerate + ATP <=> 2-Phospho-D-glycerate + ADP (R08572, EC 2.7.1.165). Catalysed by glycerate 2-kinase: RPIT_03625, RPIT_12560.
* 2-Phospho-D-glycerate <=> Phosphoenolpyruvate. 2-Phospho-D-glycerate <=> Phosphoenolpyruvate + H2O (R00658, EC 4.2.1.11). Catalysed by enolase 1/2/3: RPIT_10705.
* 2-Phospho-D-glycerate <=> 3-Phospho-D-glycerate (R01518, EC 5.4.2.11). Catalysed by 2,3-bisphosphoglycerate-dependent phosphoglycerate mutase: RPIT_11325, RPIT_11330.
* Ammonia <=> L-Glutamine. L-Glutamine + H2O <=> L-Glutamate + Ammonia (R00256, EC 3.5.1.2, 6.3.5.5). Catalysed by glutaminase: RPIT_08880; carbamoyl-phosphate synthase large subunit: carB; carbamoyl-phosphate synthase small subunit: RPIT_06185; phosphoribosylformylglycinamidine synthase subunit PurQ / glutaminase: RPIT_01995.
* Acarbose <=> Acarbose 7IV-phosphate. ATP + Acarbose <=> ADP + Acarbose 7IV-phosphate (R11184, EC 2.7.1.187). Catalysed by acarbose 7IV-phosphotransferase: RPIT_10095.
* L-Proline <=> (S)-1-Pyrroline-5-carboxylate. L-Proline + NAD+ <=> (S)-1-Pyrroline-5-carboxylate + NADH + H+ (R01248, EC 1.5.1.2). Catalysed by pyrroline-5-carboxylate reductase: RPIT_01685.
* L-Proline <=> (S)-1-Pyrroline-5-carboxylate. L-Proline + NADP+ <=> (S)-1-Pyrroline-5-carboxylate + NADPH + H+ (R01251, EC 1.5.1.2). Catalysed by pyrroline-5-carboxylate reductase: RPIT_01685.
* L-Proline <=> (S)-1-Pyrroline-5-carboxylate. L-Proline + Quinone <=> (S)-1-Pyrroline-5-carboxylate + Hydroquinone (R01253, EC 1.5.5.2). Catalysed by proline dehydrogenase: RPIT_01670; RHH-type transcriptional regulator, proline utilization regulon repressor / proline dehydrogenase / delta 1-pyrroline-5-carboxylate dehydrogenase: RPIT_04635.
* ATP + Glycerol <=> ADP + sn-Glycerol 3-phosphate (R00847, EC 2.7.1.30). Catalysed by glycerol kinase: RPIT_13145.
* Links sn-Glycerol 3-phosphate and Glycerol. sn-Glycerol 3-phosphate + H2O <=> Glycerol + Orthophosphate (R00841, EC 3.1.3.21). Catalysed by glycerol-1-phosphatase: RPIT_08110.
* Phosphatidate <=> CDP-diacylglycerol. CTP + Phosphatidate <=> Diphosphate + CDP-diacylglycerol (R01799, EC 2.7.7.41). Catalysed by phosphatidate cytidylyltransferase: RPIT_04515.
* Phosphatidate <=> 1-Acyl-sn-glycerol 3-phosphate. Phosphatidate + CoA <=> 1-Acyl-sn-glycerol 3-phosphate + Acyl-CoA (R02241, EC 2.3.1.51). Catalysed by 1-acyl-sn-glycerol-3-phosphate acyltransferase: RPIT_03780, RPIT_14400.
* 1,2-Diacyl-sn-glycerol <=> Phosphatidate. ATP + 1,2-Diacyl-sn-glycerol <=> ADP + Phosphatidate (R02240, EC 2.7.1.107). Catalysed by diacylglycerol kinase (ATP): RPIT_00420, RPIT_07995, RPIT_13050.
* ADP <=> ATP. ATP + NDP <=> ADP + Nucleoside triphosphate (R00331, EC 2.7.4.6). Catalysed by nucleoside-diphosphate kinase: RPIT_08765.
* L-Ornithine <=> L-Glutamate 5-semialdehyde. L-Ornithine + 2-Oxoglutarate <=> L-Glutamate 5-semialdehyde + L-Glutamate (R00667, EC 2.6.1.13). Catalysed by ornithine--oxo-acid transaminase: RPIT_07180.
* L-Glutamate 5-semialdehyde <=> L-Glutamyl 5-phosphate. L-Glutamate 5-semialdehyde + Orthophosphate + NADP+ <=> L-Glutamyl 5-phosphate + NADPH + H+ (R03313, EC 1.2.1.41). Catalysed by glutamate-5-semialdehyde dehydrogenase: RPIT_04690.
* N-Acetyl-L-glutamate 5-semialdehyde <=> N-Acetyl-L-glutamate 5-phosphate. N-Acetyl-L-glutamate 5-semialdehyde + Orthophosphate + NADP+ <=> N-Acetyl-L-glutamate 5-phosphate + NADPH + H+ (R03443, EC 1.2.1.38). Catalysed by N-acetyl-gamma-glutamyl-phosphate reductase: RPIT_08220.
* sn-Glycerol 3-phosphate <=> Glycerone phosphate. sn-Glycerol 3-phosphate + FAD <=> Glycerone phosphate + FADH2 (R00848, EC 1.1.5.3). Catalysed by glycerol-3-phosphate dehydrogenase: RPIT_01120, RPIT_13515; glycerol-3-phosphate dehydrogenase subunit B: RPIT_01115; glycerol-3-phosphate dehydrogenase subunit C: RPIT_01110.
* D-Ribulose 5-phosphate <=> D-Xylulose 5-phosphate (R01529, EC 5.1.3.1). Catalysed by ribulose-phosphate 3-epimerase: RPIT_06130.
* 2-Polyprenyl-6-methoxy-1,4-benzoquinone <=> 2-Polyprenyl-3-methyl-6-methoxy-1,4-benzoquinone. 2-Polyprenyl-6-methoxy-1,4-benzoquinone + S-Adenosyl-L-methionine <=> 2-Polyprenyl-3-methyl-6-methoxy-1,4-benzoquinone + S-Adenosyl-L-homocysteine (R08774). Catalysed by demethylmenaquinone methyltransferase / 2-methoxy-6-polyprenyl-1,4-benzoquinol methylase: RPIT_02595.
* D-Fructose 6-phosphate <=> D-Fructose 1,6-bisphosphate. ATP + D-Fructose 6-phosphate <=> ADP + D-Fructose 1,6-bisphosphate (R00756, EC 2.7.1.11). Catalysed by 6-phosphofructokinase 1: RPIT_05260; ATP-dependent phosphofructokinase / diphosphate-dependent phosphofructokinase: RPIT_00675.
* D-Fructose 1,6-bisphosphate <=> Glycerone phosphate + D-Glyceraldehyde 3-phosphate (R01068, EC 4.1.2.13). Catalysed by fructose-bisphosphate aldolase, class I: RPIT_09190; fructose-bisphosphate aldolase, class II: RPIT_11555.
* D-Glyceraldehyde 3-phosphate <=> Glycerone phosphate (R01015, EC 5.3.1.1). Catalysed by triosephosphate isomerase (TIM): RPIT_04220.
* D-Glyceraldehyde 3-phosphate <=> 3-Phospho-D-glyceroyl phosphate. D-Glyceraldehyde 3-phosphate + Orthophosphate + NAD+ <=> 3-Phospho-D-glyceroyl phosphate + NADH + H+ (R01061, EC 1.2.1.12). Catalysed by glyceraldehyde 3-phosphate dehydrogenase (phosphorylating): RPIT_04210.
* D-Glyceraldehyde 3-phosphate + D-Fructose 6-phosphate <=> D-Erythrose 4-phosphate + D-Xylulose 5-phosphate. D-Fructose 6-phosphate + D-Glyceraldehyde 3-phosphate <=> D-Erythrose 4-phosphate + D-Xylulose 5-phosphate (R01067, EC 2.2.1.1). Catalysed by transketolase: RPIT_10275, RPIT_13870, RPIT_13875.
* D-Glyceraldehyde 3-phosphate + Sedoheptulose 7-phosphate <=> D-Xylulose 5-phosphate + D-Ribose 5-phosphate. Sedoheptulose 7-phosphate + D-Glyceraldehyde 3-phosphate <=> D-Ribose 5-phosphate + D-Xylulose 5-phosphate (R01641, EC 2.2.1.1). Catalysed by transketolase: RPIT_10275, RPIT_13870, RPIT_13875.
* D-Ribose 5-phosphate <=> 5-Phospho-alpha-D-ribose 1-diphosphate. ATP + D-Ribose 5-phosphate <=> AMP + 5-Phospho-alpha-D-ribose 1-diphosphate (R01049, EC 2.7.6.1). Catalysed by ribose-phosphate pyrophosphokinase: RPIT_10740, RPIT_14185.
* D-Ribose 5-phosphate <=> D-Ribulose 5-phosphate (R01056, EC 5.3.1.6). Catalysed by ribose 5-phosphate isomerase B: RPIT_08915.
* D-Glyceraldehyde 3-phosphate + Sedoheptulose 7-phosphate <=> D-Erythrose 4-phosphate + D-Fructose 6-phosphate. Sedoheptulose 7-phosphate + D-Glyceraldehyde 3-phosphate <=> D-Erythrose 4-phosphate + D-Fructose 6-phosphate (R08575, EC 2.2.1.2). Catalysed by transaldolase: RPIT_03225, RPIT_12800.
* D-Fructose 6-phosphate <=> D-Fructose 1,6-bisphosphate. Diphosphate + D-Fructose 6-phosphate <=> Orthophosphate + D-Fructose 1,6-bisphosphate (R00764, EC 2.7.1.90). Catalysed by diphosphate-dependent phosphofructokinase: RPIT_05755; ATP-dependent phosphofructokinase / diphosphate-dependent phosphofructokinase: RPIT_00675.
* L-2-Aminoadipate <=> 2-Oxoadipate. L-2-Aminoadipate + 2-Oxoglutarate <=> 2-Oxoadipate + L-Glutamate (R01939, EC 2.6.1.39). Catalysed by 2-aminoadipate transaminase: RPIT_13545.
* 2-Oxoadipate <=> Glutaryl-CoA. 2-Oxoadipate + CoA + NAD+ <=> Glutaryl-CoA + CO2 + NADH + H+ (R01933, EC 1.2.1.-). Catalysed by dihydrolipoyl dehydrogenase: RPIT_03585, RPIT_05955, RPIT_11435.
* Deacetylcephalosporin C <=> Cephalosporin C. Cephalosporin C + H2O <=> Deacetylcephalosporin C + Acetate (R03062, EC 3.1.1.41). Catalysed by cephalosporin-C deacetylase: RPIT_11380.
* Indole <=> L-Tryptophan. L-Serine + Indole <=> L-Tryptophan + H2O (R00674, EC 4.2.1.20). Catalysed by tryptophan synthase alpha chain: RPIT_06430, RPIT_13295; tryptophan synthase beta chain: RPIT_06435, RPIT_08490.
* Propanoyl-CoA <=> (S)-Methylmalonyl-CoA. ATP + Propanoyl-CoA + HCO3- <=> ADP + Orthophosphate + (S)-Methylmalonyl-CoA (R01859, EC 6.4.1.3). Catalysed by acetyl-CoA/propionyl-CoA/long-chain acyl-CoA carboxylase, biotin carboxylase, biotin carboxyl carrier protein: RPIT_09685; propionyl-CoA/long-chain acyl-CoA carboxylase carboxyl transferase subunit: RPIT_09655.
* Prephenate <=> 3-(4-Hydroxyphenyl)pyruvate. Prephenate + NAD+ <=> 3-(4-Hydroxyphenyl)pyruvate + CO2 + NADH + H+ (R01728, EC 1.3.1.12). Catalysed by prephenate dehydrogenase: RPIT_06100.
* Isocitrate <=> Oxalosuccinate. Isocitrate + NADP+ <=> Oxalosuccinate + NADPH + H+ (R01899, EC 1.1.1.42). Catalysed by isocitrate dehydrogenase: RPIT_02410.
* Oxalosuccinate <=> 2-Oxoglutarate. Oxalosuccinate <=> 2-Oxoglutarate + CO2 (R00268, EC 1.1.1.42). Catalysed by isocitrate dehydrogenase: RPIT_02410.
* (S)-Malate <=> Fumarate. (S)-Malate <=> Fumarate + H2O (R01082, EC 4.2.1.2). Catalysed by fumarate hydratase, class I: RPIT_14090; fumarate hydratase, class II: RPIT_12945.
* D-Glucose 1-phosphate <=> alpha-D-Glucose 6-phosphate (R00959, EC 5.4.2.2). Catalysed by phosphoglucomutase: RPIT_06595.
* alpha-D-Glucose 6-phosphate <=> beta-D-Glucose 6-phosphate (R02739, EC 5.1.3.15, 5.3.1.9). Catalysed by glucose-6-phosphate 1-epimerase: RPIT_10295; glucose-6-phosphate isomerase: RPIT_00620.
* beta-D-Glucose 6-phosphate <=> D-Glucono-1,5-lactone 6-phosphate. beta-D-Glucose 6-phosphate + NADP+ <=> D-Glucono-1,5-lactone 6-phosphate + NADPH + H+ (R02736, EC 1.1.1.363, 1.1.1.49). Catalysed by glucose-6-phosphate 1-dehydrogenase: RPIT_04270.
* D-Glucono-1,5-lactone 6-phosphate <=> 6-Phospho-D-gluconate. D-Glucono-1,5-lactone 6-phosphate + H2O <=> 6-Phospho-D-gluconate (R02035, EC 3.1.1.31). Catalysed by 6-phosphogluconolactonase: RPIT_04260; 6-phosphogluconolactonase: RPIT_14575.
* 6-Phospho-D-gluconate <=> D-Ribulose 5-phosphate. 6-Phospho-D-gluconate + NADP+ <=> D-Ribulose 5-phosphate + CO2 + NADPH + H+ (R01528, EC 1.1.1.44). Catalysed by 6-phosphogluconate dehydrogenase: RPIT_08955.
* 6-Phospho-D-gluconate <=> D-Ribulose 5-phosphate. 6-Phospho-D-gluconate + NAD+ <=> D-Ribulose 5-phosphate + CO2 + NADH + H+ (R10221, EC 1.1.1.343). Catalysed by 6-phosphogluconate dehydrogenase: RPIT_08955.
* beta-D-Glucose 6-phosphate <=> D-Glucono-1,5-lactone 6-phosphate. beta-D-Glucose 6-phosphate + NAD+ <=> D-Glucono-1,5-lactone 6-phosphate + NADH + H+ (R10907, EC 1.1.1.363, 1.1.1.388). Catalysed by glucose-6-phosphate 1-dehydrogenase: RPIT_04270; NAD+ dependent glucose-6-phosphate dehydrogenase: RPIT_03130.
* alpha-D-Glucose 6-phosphate <=> beta-D-Fructose 6-phosphate (R02740, EC 5.3.1.9). Catalysed by glucose-6-phosphate isomerase: RPIT_00620.
* alpha-D-Glucose 6-phosphate <=> D-Fructose 6-phosphate (R13199, EC 5.3.1.9). Catalysed by glucose-6-phosphate isomerase: RPIT_00620.
* D-Glucose 1-phosphate <=> D-Glucose 6-phosphate (R08639, EC 5.4.2.2). Catalysed by phosphoglucomutase: RPIT_06595.
* D-Glucose 6-phosphate <=> D-Glucose. ATP + D-Glucose <=> ADP + D-Glucose 6-phosphate (R00299, EC 2.7.1.2). Catalysed by glucokinase: RPIT_12395.
* D-Gluconic acid <=> 6-Phospho-D-gluconate. ATP + D-Gluconic acid <=> ADP + 6-Phospho-D-gluconate (R01737, EC 2.7.1.12). Catalysed by gluconokinase: RPIT_12510.
* D-Glucose 6-phosphate <=> D-Fructose 6-phosphate (R00771, EC 5.3.1.9). Catalysed by glucose-6-phosphate isomerase: RPIT_00620.
* myo-Inositol <=> 2,4,6/3,5-Pentahydroxycyclohexanone. myo-Inositol + NAD+ <=> 2,4,6/3,5-Pentahydroxycyclohexanone + NADH + H+ (R01183, EC 1.1.1.18). Catalysed by myo-inositol 2-dehydrogenase / D-chiro-inositol 1-dehydrogenase: RPIT_03310.
* Starch <=> D-Glucose 1-phosphate. Starch + Orthophosphate <=> Amylose + D-Glucose 1-phosphate (R02111, EC 2.4.1.1). Catalysed by glycogen phosphorylase: RPIT_11875; 4-alpha-glucanotransferase: RPIT_09535.
* Starch <=> Maltose + Dextrin. Starch <=> Dextrin + Maltose (R02112, EC 3.2.1.1, 3.2.1.133). Catalysed by alpha-amylase: RPIT_12550; cyclomaltodextrinase / maltogenic alpha-amylase / neopullulanase: RPIT_00400; maltose alpha-D-glucosyltransferase / alpha-amylase: RPIT_09205.
* Maltodextrin <=> Maltose. Maltodextrin + H2O <=> Maltose (R11262, EC 3.2.1.1, 3.2.1.133). Catalysed by alpha-amylase: RPIT_12550; cyclomaltodextrinase / maltogenic alpha-amylase / neopullulanase: RPIT_00400; maltose alpha-D-glucosyltransferase / alpha-amylase: RPIT_09205.
* L-Homoserine <=> O-Succinyl-L-homoserine. Succinyl-CoA + L-Homoserine <=> CoA + O-Succinyl-L-homoserine (R01777, EC 2.3.1.46). Catalysed by homoserine O-acetyltransferase/O-succinyltransferase: RPIT_06005.
* O-Succinyl-L-homoserine <=> Succinate + L-Cystathionine. O-Succinyl-L-homoserine + L-Cysteine <=> L-Cystathionine + Succinate (R03260, EC 2.5.1.48). Catalysed by cystathionine gamma-synthase: RPIT_11240.
* Succinate <=> Succinyl-CoA. ATP + Succinate + CoA <=> ADP + Orthophosphate + Succinyl-CoA (R00405, EC 6.2.1.5). Catalysed by succinyl-CoA synthetase alpha subunit: RPIT_09865; succinyl-CoA synthetase beta subunit: RPIT_09870.
* Succinate <=> Fumarate. Quinone + Succinate <=> Hydroquinone + Fumarate (R02164, EC 1.3.5.1). Catalysed by succinate dehydrogenase flavoprotein subunit: sdhA (RPIT_08575); succinate dehydrogenase iron-sulfur subunit: RPIT_08570; succinate dehydrogenase cytochrome b subunit: RPIT_08580.
* Succinate <=> Succinyl-CoA. Succinyl-CoA + Acetate <=> Acetyl-CoA + Succinate (R10343, EC 2.8.3.18). Catalysed by succinyl-CoA:acetate CoA-transferase: RPIT_00755.
* L-Threonine <=> 2-Oxobutanoate. L-Threonine <=> 2-Oxobutanoate + Ammonia (R00996, EC 4.3.1.19). Catalysed by threonine dehydratase: RPIT_10505.
* gamma-Carotene <=> Chlorobactene. gamma-Carotene + 2 Acceptor <=> Chlorobactene + 2 Reduced acceptor (R07541, EC 1.3.99.39). Catalysed by carotenoid phi-ring synthase / carotenoid chi-ring synthase: RPIT_13185.
* Aminofructose 6-phosphate <=> Iminoerythrose 4-phosphate. Aminofructose 6-phosphate + D-Ribose 5-phosphate <=> Iminoerythrose 4-phosphate + Sedoheptulose 7-phosphate (R06590, EC 2.2.1.1). Catalysed by transketolase: RPIT_10275, RPIT_13870, RPIT_13875.
* IMP <=> 1-(5'-Phosphoribosyl)-5-formamido-4-imidazolecarboxamide. IMP + H2O <=> 1-(5'-Phosphoribosyl)-5-formamido-4-imidazolecarboxamide (R01127, EC 3.5.4.10). Catalysed by phosphoribosylaminoimidazolecarboxamide formyltransferase / IMP cyclohydrolase: RPIT_09845.
* IMP <=> Xanthosine 5'-phosphate. IMP + NAD+ + H2O <=> Xanthosine 5'-phosphate + NADH + H+ (R01130, EC 1.1.1.205). Catalysed by IMP dehydrogenase: RPIT_09950, RPIT_09955.
* Xanthosine 5'-phosphate <=> Xanthine. Xanthosine 5'-phosphate + Diphosphate <=> Xanthine + 5-Phospho-alpha-D-ribose 1-diphosphate (R02142, EC 2.4.2.8). Catalysed by hypoxanthine phosphoribosyltransferase: RPIT_01560.
* Xanthosine 5'-phosphate <=> Xanthosine. Xanthosine 5'-phosphate + H2O <=> Xanthosine + Orthophosphate (R02719, EC 3.1.3.5). Catalysed by 5'-nucleotidase: RPIT_00345; 5'-nucleotidase: RPIT_01105.
* Xanthosine <=> Xanthine. Xanthosine + Orthophosphate <=> Xanthine + alpha-D-Ribose 1-phosphate (R02297, EC 2.4.2.1). Catalysed by purine-nucleoside phosphorylase: RPIT_09705; purine-nucleoside phosphorylase: RPIT_02785.
* Sulfate <=> Adenylyl sulfate. ATP + Sulfate <=> Diphosphate + Adenylyl sulfate (R00529, EC 2.7.7.4). Catalysed by sulfate adenylyltransferase subunit 1: RPIT_00015; sulfate adenylyltransferase subunit 2: RPIT_00010.
* (S)-Lactate <=> Pyruvate. (S)-Lactate + NAD+ <=> Pyruvate + NADH + H+ (R00703, EC 1.1.1.27). Catalysed by L-lactate dehydrogenase: RPIT_11905.
* Ethanol <=> Acetaldehyde. Ethanol + NADP+ <=> Acetaldehyde + NADPH + H+ (R00746, EC 1.1.1.2). Catalysed by alcohol dehydrogenase (NADP+): RPIT_14205.
* 5-Phosphoribosylamine <=> 5-Phospho-alpha-D-ribose 1-diphosphate. 5-Phosphoribosylamine + Diphosphate + L-Glutamate <=> L-Glutamine + 5-Phospho-alpha-D-ribose 1-diphosphate + H2O (R01072, EC 2.4.2.14). Catalysed by amidophosphoribosyltransferase: RPIT_02380.
* L-Leucine <=> 4-Methyl-2-oxopentanoate. L-Leucine + 2-Oxoglutarate <=> 4-Methyl-2-oxopentanoate + L-Glutamate (R01090, EC 2.6.1.42). Catalysed by branched-chain amino acid aminotransferase: RPIT_05675, RPIT_14255.
* Butanoyl-CoA <=> Crotonoyl-CoA. Butanoyl-CoA + FAD <=> FADH2 + Crotonoyl-CoA (R01175, EC 1.3.3.6). Catalysed by acyl-CoA oxidase: RPIT_01915.
* alpha-D-Glucose <=> beta-D-Glucose (R01602, EC 5.1.3.3). Catalysed by aldose 1-epimerase: RPIT_07070.
* beta-D-Glucose <=> beta-D-Glucose 6-phosphate. ATP + beta-D-Glucose <=> ADP + beta-D-Glucose 6-phosphate (R01600, EC 2.7.1.2). Catalysed by glucokinase: RPIT_12395.
* beta-D-Glucose <=> beta-D-Glucose 6-phosphate. Polyphosphate + beta-D-Glucose <=> Polyphosphate + beta-D-Glucose 6-phosphate (R02187, EC 2.7.1.63). Catalysed by polyphosphate glucokinase: RPIT_00655.
* Apo-[acyl-carrier protein] <=> Acyl-carrier protein. CoA + Apo-[acyl-carrier protein] <=> Adenosine 3',5'-bisphosphate + Acyl-carrier protein (R01625, EC 2.7.8.7). Catalysed by holo-[acyl-carrier protein] synthase: RPIT_10080.
* alpha-D-Glucose <=> alpha-D-Glucose 6-phosphate. ATP + alpha-D-Glucose <=> ADP + alpha-D-Glucose 6-phosphate (R01786, EC 2.7.1.2). Catalysed by glucokinase: RPIT_12395.
* alpha-D-Glucose <=> alpha-D-Glucose 6-phosphate. Polyphosphate + alpha-D-Glucose <=> Polyphosphate + alpha-D-Glucose 6-phosphate (R02189, EC 2.7.1.63). Catalysed by polyphosphate glucokinase: RPIT_00655.
* N-Acetylornithine <=> N-Acetyl-L-glutamate 5-semialdehyde. N-Acetylornithine + 2-Oxoglutarate <=> N-Acetyl-L-glutamate 5-semialdehyde + L-Glutamate (R02283, EC 2.6.1.11). Catalysed by acetylornithine/N-succinyldiaminopimelate aminotransferase: RPIT_08205.
* Prunasin <=> Mandelonitrile. Prunasin + H2O <=> Mandelonitrile + D-Glucose (R02558, EC 3.2.1.21). Catalysed by beta-glucosidase: RPIT_02945; beta-glucosidase: RPIT_12755.
* Long-chain acyl-CoA <=> Long-chain alcohol. Long-chain acyl-CoA + 2 NADPH + 2 H+ <=> Long-chain alcohol + 2 NADP+ + CoA (R10104, EC 1.2.1.84). Catalysed by alcohol-forming fatty acyl-CoA reductase: RPIT_06355.
* Prunasin <=> Amygdalin. Prunasin + D-Glucose <=> Amygdalin + H2O (R02985, EC 3.2.1.21). Catalysed by beta-glucosidase: RPIT_02945; beta-glucosidase: RPIT_12755.
* Links (S)-2-Methylbutanoyl-CoA and CoA. (S)-2-Methylbutanoyl-CoA + Enzyme N6-(dihydrolipoyl)lysine <=> CoA + [Dihydrolipoyllysine-residue (2-methylpropanoyl)transferase] S-(2-methylbutanoyl)dihydrolipoyllysine (R03174, EC 2.3.1.168). Catalysed by 2-oxoisovalerate dehydrogenase E2 component (dihydrolipoyl transacylase): RPIT_00360.
* 5-Phosphoribosylamine <=> 5'-Phosphoribosylglycinamide. ATP + 5-Phosphoribosylamine + Glycine <=> ADP + Orthophosphate + 5'-Phosphoribosylglycinamide (R04144, EC 6.3.4.13). Catalysed by phosphoribosylamine---glycine ligase: RPIT_01905.
* 5'-Phosphoribosylglycinamide <=> 5'-Phosphoribosyl-N-formylglycinamide. 10-Formyltetrahydrofolate + 5'-Phosphoribosylglycinamide <=> Tetrahydrofolate + 5'-Phosphoribosyl-N-formylglycinamide (R04325, EC 2.1.2.2). Catalysed by phosphoribosylglycinamide formyltransferase 1: RPIT_09850.
* 5'-Phosphoribosyl-N-formylglycinamide <=> 2-(Formamido)-N1-(5'-phosphoribosyl)acetamidine. ATP + 5'-Phosphoribosyl-N-formylglycinamide + L-Glutamine + H2O <=> ADP + Orthophosphate + 2-(Formamido)-N1-(5'-phosphoribosyl)acetamidine + L-Glutamate (R04463, EC 6.3.5.3). Catalysed by phosphoribosylformylglycinamidine synthase subunit PurS: RPIT_01990; phosphoribosylformylglycinamidine synthase subunit PurQ / glutaminase: RPIT_01995; phosphoribosylformylglycinamidine synthase subunit PurL: RPIT_02015.
* 2-(Formamido)-N1-(5'-phosphoribosyl)acetamidine <=> Aminoimidazole ribotide. ATP + 2-(Formamido)-N1-(5'-phosphoribosyl)acetamidine <=> ADP + Orthophosphate + Aminoimidazole ribotide (R04208, EC 6.3.3.1). Catalysed by phosphoribosylformylglycinamidine cyclo-ligase: RPIT_02385.
* Aminoimidazole ribotide <=> 5-Carboxyamino-1-(5-phospho-D-ribosyl)imidazole. ATP + Aminoimidazole ribotide + HCO3- <=> ADP + Orthophosphate + 5-Carboxyamino-1-(5-phospho-D-ribosyl)imidazole (R07404, EC 6.3.4.18). Catalysed by 5-(carboxyamino)imidazole ribonucleotide synthase: RPIT_09640.
* 5-Carboxyamino-1-(5-phospho-D-ribosyl)imidazole <=> 1-(5-Phospho-D-ribosyl)-5-amino-4-imidazolecarboxylate (R07405, EC 5.4.99.18). Catalysed by 5-(carboxyamino)imidazole ribonucleotide mutase: RPIT_09635.
* 1-(5'-Phosphoribosyl)-5-amino-4-(N-succinocarboxamide)-imidazole <=> 1-(5'-Phosphoribosyl)-5-amino-4-imidazolecarboxamide. 1-(5'-Phosphoribosyl)-5-amino-4-(N-succinocarboxamide)-imidazole <=> Fumarate + 1-(5'-Phosphoribosyl)-5-amino-4-imidazolecarboxamide (R04559, EC 4.3.2.2). Catalysed by adenylosuccinate lyase: RPIT_01945.
* 1-(5'-Phosphoribosyl)-5-amino-4-imidazolecarboxamide <=> 1-(5'-Phosphoribosyl)-5-formamido-4-imidazolecarboxamide. 10-Formyltetrahydrofolate + 1-(5'-Phosphoribosyl)-5-amino-4-imidazolecarboxamide <=> Tetrahydrofolate + 1-(5'-Phosphoribosyl)-5-formamido-4-imidazolecarboxamide (R04560, EC 2.1.2.3). Catalysed by phosphoribosylaminoimidazolecarboxamide formyltransferase / IMP cyclohydrolase: RPIT_09845.
* 2-Octaprenyl-6-methoxy-1,4-benzoquinone <=> 2-Octaprenyl-3-methyl-6-methoxy-1,4-benzoquinone. 2-Octaprenyl-6-methoxy-1,4-benzoquinone + S-Adenosyl-L-methionine <=> 2-Octaprenyl-3-methyl-6-methoxy-1,4-benzoquinone + S-Adenosyl-L-homocysteine (R04990). Catalysed by demethylmenaquinone methyltransferase / 2-methoxy-6-polyprenyl-1,4-benzoquinol methylase: RPIT_02595.
* Very-long-chain acyl-CoA <=> Very-long-chain alpha-carboxyacyl-CoA. ATP + Very-long-chain acyl-CoA + HCO3- <=> ADP + Orthophosphate + Very-long-chain alpha-carboxyacyl-CoA (R13256, EC 6.4.1.-). Catalysed by acetyl-CoA/propionyl-CoA/long-chain acyl-CoA carboxylase, biotin carboxylase, biotin carboxyl carrier protein: RPIT_09685; propionyl-CoA/long-chain acyl-CoA carboxylase carboxyl transferase subunit: RPIT_09655.
* Links Very-long-chain acyl-[acyl-carrier protein] and Very-long-chain trans-2-enoyl-[acyl-carrier protein]. Very-long-chain acyl-[acyl-carrier protein] + NAD+ <=> Very-long-chain trans-2-enoyl-[acyl-carrier protein] + NADH + H+ (R13265, EC 1.3.1.118). Catalysed by meromycolic acid enoyl-[acyl-carrier protein] reductase: RPIT_04435.
* Links Sinigrin and Sinigrin-6-phosphate. Sinigrin + Protein N(pi)-phospho-L-histidine <=> Sinigrin-6-phosphate + Protein histidine (R13791, EC 2.7.1.-). Catalysed by beta-glucoside PTS system EIICBA component: RPIT_05570.
* UDP-glucose <=> D-Glucose 1-phosphate. UTP + D-Glucose 1-phosphate <=> Diphosphate + UDP-glucose (R00289, EC 2.7.7.9). Catalysed by UTP--glucose-1-phosphate uridylyltransferase: RPIT_11055.
* UDP-glucose <=> Amylose. UDP-glucose + Amylose <=> UDP + Amylose (R00292, EC 2.4.1.11). Catalysed by glycogen synthase: RPIT_00520.
* D-Fructose <=> D-Fructose 6-phosphate. ATP + D-Fructose <=> ADP + D-Fructose 6-phosphate (R00760, EC 2.7.1.4). Catalysed by fructokinase: RPIT_04820.
* Sucrose <=> D-Fructose. Sucrose + H2O <=> D-Fructose + D-Glucose (R00801, EC 3.2.1.20). Catalysed by alpha-glucosidase: RPIT_00200, RPIT_02070, RPIT_02515, RPIT_07470.
* alpha,alpha'-Trehalose 6-phosphate <=> alpha,alpha-Trehalose. alpha,alpha'-Trehalose 6-phosphate + H2O <=> alpha,alpha-Trehalose + Orthophosphate (R02778, EC 3.1.3.12). Catalysed by trehalose 6-phosphate phosphatase: RPIT_05140.
* (S)-3-Methyl-2-oxopentanoic acid + Enzyme N6-(lipoyl)lysine <=> [Dihydrolipoyllysine-residue (2-methylpropanoyl)transferase] S-(2-methylbutanoyl)dihydrolipoyllysine + CO2 (R04225, EC 1.2.4.4). Catalysed by 2-oxoisovalerate dehydrogenase E1 component subunit alpha: RPIT_00350; 2-oxoisovalerate dehydrogenase E1 component subunit beta: RPIT_00355; 2-oxoisovalerate dehydrogenase E1 component: RPIT_11430.
* Prephytoene diphosphate <=> all-trans-Phytoene + Diphosphate (R07270, EC 2.5.1.32). Catalysed by 15-cis-phytoene synthase: RPIT_13190.
* Enzyme N6-(dihydrolipoyl)lysine + NAD+ <=> Enzyme N6-(lipoyl)lysine + NADH + H+ (R07618, EC 1.8.1.4). Catalysed by dihydrolipoyl dehydrogenase: RPIT_03585, RPIT_05955, RPIT_11435.
* Long-chain acyl-[acyl-carrier protein] + NAD+ <=> Long-chain trans-2-enoyl-[acyl-carrier protein] + NADH + H+ (R13261, EC 1.3.1.118). Catalysed by meromycolic acid enoyl-[acyl-carrier protein] reductase: RPIT_04435.

## Other genes on the map
* RPIT_14345: pyruvate, phosphate dikinase [K01006; EC 2.7.9.1]

## Modules complete in this genome
* Valine/isoleucine biosynthesis, pyruvate => valine / 2-oxobutanoate => isoleucine (M00019)
* Cysteine biosynthesis, serine => cysteine (M00021)
* Phenylalanine biosynthesis, chorismate => phenylpyruvate => phenylalanine (M00024)
* Histidine biosynthesis, PRPP => histidine (M00026)
* Threonine biosynthesis, aspartate => homoserine => threonine (M00018)
* Lycopene biosynthesis, geranylgeranyl-PP => lycopene (M00097)
* Leucine biosynthesis, 2-oxoisovalerate => 2-oxoisocaproate (M00432)
* dTDP-L-Rha biosynthesis, Glc-1P => dTDP-L-Rha (M00793)
